iGC535_Phenol (abzuniga22/gem3): Transport, Inner Membrane (part 1 of 2)
Organism: Nitrosomonas europaea
142 reactions and 43 genes.

1. 1,4-alpha-D-glucan transport via ABC system (periplasm) (14GLUCANabcpp)
   ATP [cytosol] + H2O [cytosol] + 1,4-alpha-D-glucan [periplasm] => ADP [cytosol] + H+ [cytosol] + Phosphate [cytosol] + 1,4-alpha-D-glucan [cytosol]
   Genes: ALW85_RS03045 and ALW85_RS05375
   Note: Reaction included by getModelFromHomology

2. 2-Acyl-sn-glycero-3-phosphatidate (n-C12:0) transporter via facilitated diffusion (periplasm) (2AGPA120tipp)
   2-dodecanoyl-sn-glycerol 3-phosphate [periplasm] => 2-dodecanoyl-sn-glycerol 3-phosphate [cytosol]
   Genes: ALW85_RS03155
   Note: Reaction included by getModelFromHomology

3. 2-Acyl-sn-glycero-3-phosphatidate (n-C14:0) transporter via facilitated diffusion (periplasm) (2AGPA140tipp)
   2-tetradecanoyl-sn-glycerol 3-phosphate [periplasm] => 2-tetradecanoyl-sn-glycerol 3-phosphate [cytosol]
   Genes: ALW85_RS03155
   Note: Reaction included by getModelFromHomology

4. 2-Acyl-sn-glycero-3-phosphatidate (n-C14:1) transporter via facilitated diffusion (periplasm) (2AGPA141tipp)
   2-tetradec-7-enoyl-sn-glycerol 3-phosphate [periplasm] => 2-tetradec-7-enoyl-sn-glycerol 3-phosphate [cytosol]
   Genes: ALW85_RS03155
   Note: Reaction included by getModelFromHomology

5. 2-Acyl-sn-glycero-3-phosphatidate (n-C16:0) transporter via facilitated diffusion (periplasm) (2AGPA160tipp)
   2-hexadecanoyl-sn-glycerol 3-phosphate [periplasm] => 2-hexadecanoyl-sn-glycerol 3-phosphate [cytosol]
   Genes: ALW85_RS03155
   Note: Reaction included by getModelFromHomology

6. 2-Acyl-sn-glycero-3-phosphatidate (n-C16:1) transporter via facilitated diffusion (periplasm) (2AGPA161tipp)
   2-hexadec-9-enoyl-sn-glycerol 3-phosphate [periplasm] => 2-hexadec-9-enoyl-sn-glycerol 3-phosphate [cytosol]
   Genes: ALW85_RS03155
   Note: Reaction included by getModelFromHomology

7. 2-Acyl-sn-glycero-3-phosphatidate (n-C18:0) transporter via facilitated diffusion (periplasm) (2AGPA180tipp)
   2-octadecanoyl-sn-glycerol 3-phosphate [periplasm] => 2-octadecanoyl-sn-glycerol 3-phosphate [cytosol]
   Genes: ALW85_RS03155
   Note: Reaction included by getModelFromHomology

8. 2-Acyl-sn-glycero-3-phosphatidate (n-C18:1) transporter via facilitated diffusion (periplasm) (2AGPA181tipp)
   2-octadec-11-enoyl-sn-glycerol 3-phosphate [periplasm] => 2-octadec-11-enoyl-sn-glycerol 3-phosphate [cytosol]
   Genes: ALW85_RS03155
   Note: Reaction included by getModelFromHomology

9. 2-Acyl-sn-glycero-3-phosphoethanolamine (n-C12:0) transporter via facilitated diffusion (periplasm) (2AGPE120tipp)
   2-Acyl-sn-glycero-3-phosphoethanolamine (n-C12:0) [periplasm] => 2-Acyl-sn-glycero-3-phosphoethanolamine (n-C12:0) [cytosol]
   Genes: ALW85_RS03155
   Note: Reaction included by getModelFromHomology

10. 2-Acyl-sn-glycero-3-phosphoethanolamine (n-C14:0) transporter via facilitated diffusion (periplasm) (2AGPE140tipp)
   2-Acyl-sn-glycero-3-phosphoethanolamine (n-C14:0) [periplasm] => 2-Acyl-sn-glycero-3-phosphoethanolamine (n-C14:0) [cytosol]
   Genes: ALW85_RS03155
   Note: Reaction included by getModelFromHomology

11. 2-Acyl-sn-glycero-3-phosphoethanolamine (n-C14:1) transporter via facilitated diffusion (periplasm) (2AGPE141tipp)
   2-Acyl-sn-glycero-3-phosphoethanolamine (n-C14:1) [periplasm] => 2-Acyl-sn-glycero-3-phosphoethanolamine (n-C14:1) [cytosol]
   Genes: ALW85_RS03155
   Note: Reaction included by getModelFromHomology

12. 2-Acyl-sn-glycero-3-phosphoethanolamine (n-C16:0) transporter via facilitated diffusion (periplasm) (2AGPE160tipp)
   2-Acyl-sn-glycero-3-phosphoethanolamine (n-C16:0) [periplasm] => 2-Acyl-sn-glycero-3-phosphoethanolamine (n-C16:0) [cytosol]
   Genes: ALW85_RS03155
   Note: Reaction included by getModelFromHomology

13. 2-Acyl-sn-glycero-3-phosphoethanolamine (n-C16:1) transporter via facilitated diffusion (periplasm) (2AGPE161tipp)
   2-Acyl-sn-glycero-3-phosphoethanolamine (n-C16:1) [periplasm] => 2-Acyl-sn-glycero-3-phosphoethanolamine (n-C16:1) [cytosol]
   Genes: ALW85_RS03155
   Note: Reaction included by getModelFromHomology

14. 2-Acyl-sn-glycero-3-phosphoethanolamine (n-C18:0) transporter via facilitated diffusion (periplasm) (2AGPE180tipp)
   2-Acyl-sn-glycero-3-phosphoethanolamine (n-C18:0) [periplasm] => 2-Acyl-sn-glycero-3-phosphoethanolamine (n-C18:0) [cytosol]
   Genes: ALW85_RS03155
   Note: Reaction included by getModelFromHomology

15. 2-Acyl-sn-glycero-3-phosphoethanolamine (n-C18:1) transporter via facilitated diffusion (periplasm) (2AGPE181tipp)
   2-Acyl-sn-glycero-3-phosphoethanolamine (n-C18:1) [periplasm] => 2-Acyl-sn-glycero-3-phosphoethanolamine (n-C18:1) [cytosol]
   Genes: ALW85_RS03155
   Note: Reaction included by getModelFromHomology

16. 2-Acyl-sn-glycero-3-phosphoglycerol (n-C12:0) transporter via facilitated diffusion (periplasm) (2AGPG120tipp)
   2-Acyl-sn-glycero-3-phosphoglycerol (n-C12:0) [periplasm] => 2-Acyl-sn-glycero-3-phosphoglycerol (n-C12:0) [cytosol]
   Genes: ALW85_RS03155
   Note: Reaction included by getModelFromHomology

17. 2-Acyl-sn-glycero-3-phosphoglycerol (n-C14:0) transporter via facilitated diffusion (periplasm) (2AGPG140tipp)
   2-Acyl-sn-glycero-3-phosphoglycerol (n-C14:0) [periplasm] => 2-Acyl-sn-glycero-3-phosphoglycerol (n-C14:0) [cytosol]
   Genes: ALW85_RS03155
   Note: Reaction included by getModelFromHomology

18. 2-Acyl-sn-glycero-3-phosphoglycerol (n-C14:1) transporter via facilitated diffusion (periplasm) (2AGPG141tipp)
   2-Acyl-sn-glycero-3-phosphoglycerol (n-C14:1) [periplasm] => 2-Acyl-sn-glycero-3-phosphoglycerol (n-C14:1) [cytosol]
   Genes: ALW85_RS03155
   Note: Reaction included by getModelFromHomology

19. 2-Acyl-sn-glycero-3-phosphoglycerol (n-C16:0) transporter via facilitated diffusion (periplasm) (2AGPG160tipp)
   2-Acyl-sn-glycero-3-phosphoglycerol (n-C16:0) [periplasm] => 2-Acyl-sn-glycero-3-phosphoglycerol (n-C16:0) [cytosol]
   Genes: ALW85_RS03155
   Note: Reaction included by getModelFromHomology

20. 2-Acyl-sn-glycero-3-phosphoglycerol (n-C16:1) transporter via facilitated diffusion (periplasm) (2AGPG161tipp)
   2-Acyl-sn-glycero-3-phosphoglycerol (n-C16:1) [periplasm] => 2-Acyl-sn-glycero-3-phosphoglycerol (n-C16:1) [cytosol]
   Genes: ALW85_RS03155
   Note: Reaction included by getModelFromHomology

21. 2-Acyl-sn-glycero-3-phosphoglycerol (n-C18:0) transporter via facilitated diffusion (periplasm) (2AGPG180tipp)
   2-Acyl-sn-glycero-3-phosphoglycerol (n-C18:0) [periplasm] => 2-Acyl-sn-glycero-3-phosphoglycerol (n-C18:0) [cytosol]
   Genes: ALW85_RS03155
   Note: Reaction included by getModelFromHomology

22. 2-Acyl-sn-glycero-3-phosphoglycerol (n-C18:1) transporter via facilitated diffusion (periplasm) (2AGPG181tipp)
   2-Acyl-sn-glycero-3-phosphoglycerol (n-C18:1) [periplasm] => 2-Acyl-sn-glycero-3-phosphoglycerol (n-C18:1) [cytosol]
   Genes: ALW85_RS03155
   Note: Reaction included by getModelFromHomology

23. D-alanyl-D-alanine (DalaDala) transport via ABC system (periplasm) (ALAALAabcpp)
   ATP [cytosol] + H2O [cytosol] + D-Alanyl-D-alanine [periplasm] => ADP [cytosol] + D-Alanyl-D-alanine [cytosol] + H+ [cytosol] + Phosphate [cytosol]
   Genes: (ALW85_RS05975 and ALW85_RS12930) or (ALW85_RS12935)
   Note: Reaction included by getModelFromHomology

24. L-arginine transport via ABC system (periplasm) (ARGabcpp), EC 3.6.3.21
   ATP [cytosol] + H2O [cytosol] + L-Arginine [periplasm] => ADP [cytosol] + L-Arginine [cytosol] + H+ [cytosol] + Phosphate [cytosol]
   Genes: ALW85_RS11725
   Note: Reaction included by getModelFromHomology

25. Butanesulfonate transport via ABC system (periplasm) (BUTSO3abcpp)
   ATP [cytosol] + H2O [cytosol] + Butanesulfonate [periplasm] => ADP [cytosol] + H+ [cytosol] + Phosphate [cytosol] + Butanesulfonate [cytosol]
   Genes: ALW85_RS07605 and ALW85_RS06210
   Note: Reaction included by getModelFromHomology

26. L-Cysteinylglycine (Cys-Gly) transport via ABC system (periplasm) (CGLYabcpp)
   ATP [cytosol] + H2O [cytosol] + Cys Gly [periplasm] => ADP [cytosol] + H+ [cytosol] + Phosphate [cytosol] + Cys Gly [cytosol]
   Genes: ALW85_RS05975 and ALW85_RS12935
   Note: Reaction included by getModelFromHomology

27. Choline transport via ABC system (periplasm) (CHLabcpp)
   ATP [cytosol] + H2O [cytosol] + Choline [periplasm] => ADP [cytosol] + H+ [cytosol] + Phosphate [cytosol] + Choline [cytosol]
   Genes: (ALW85_RS03035) or (ALW85_RS05095)
   Note: Reaction included by getModelFromHomology

28. D-carnitine transport via ABC system (periplasm) (CRNDabcpp)
   ATP [cytosol] + H2O [cytosol] + D-Carnitine [periplasm] => ADP [cytosol] + H+ [cytosol] + Phosphate [cytosol] + D-Carnitine [cytosol]
   Genes: ALW85_RS09740
   Note: Reaction included by getModelFromHomology

29. D-carnitine outward transport (H+ antiport) (CRNDt2rpp)
   H+ [periplasm] + D-Carnitine [periplasm] <=> H+ [cytosol] + D-Carnitine [cytosol]
   Genes: ALW85_RS00550

30. L-carnitine transport via ABC system (periplasm) (CRNabcpp)
   ATP [cytosol] + H2O [cytosol] + L-Carnitine [periplasm] => ADP [cytosol] + H+ [cytosol] + Phosphate [cytosol] + L-Carnitine [cytosol]
   Genes: ALW85_RS09740
   Note: Reaction included by getModelFromHomology

31. L-carnitine outward transport (H+ antiport) (CRNt2rpp)
   H+ [periplasm] + L-Carnitine [periplasm] <=> H+ [cytosol] + L-Carnitine [cytosol]
   Genes: ALW85_RS00550

32. Crotonobetaine transport via ABC system (periplasm) (CTBTabcpp)
   ATP [cytosol] + H2O [cytosol] + Crotonobetaine [periplasm] => ADP [cytosol] + H+ [cytosol] + Phosphate [cytosol] + Crotonobetaine [cytosol]
   Genes: ALW85_RS09740
   Note: Reaction included by getModelFromHomology

33. Cronobetaine outward transport (H+ antiport) (CTBTt2rpp)
   H+ [periplasm] + Crotonobetaine [periplasm] <=> H+ [cytosol] + Crotonobetaine [cytosol]
   Genes: ALW85_RS00550

34. Ethanesulfonate transport via ABC system (periplasm) (ETHSO3abcpp)
   ATP [cytosol] + H2O [cytosol] + Ethanesulfonate [periplasm] => ADP [cytosol] + H+ [cytosol] + Phosphate [cytosol] + Ethanesulfonate [cytosol]
   Genes: ALW85_RS06210 and ALW85_RS07605
   Note: Reaction included by getModelFromHomology

35. Sn-glycerol-3-phosphocholine transport via ABC system (periplasm) (G3PCabcpp)
   ATP [cytosol] + H2O [cytosol] + Sn-Glycero-3-phosphocholine [periplasm] => ADP [cytosol] + H+ [cytosol] + Phosphate [cytosol] + Sn-Glycero-3-phosphocholine [cytosol]
   Genes: ALW85_RS09740
   Note: Reaction included by getModelFromHomology

36. Sn-glycerol-3-phosphoethanolamine transport via ABC system (periplasm) (G3PEabcpp)
   ATP [cytosol] + H2O [cytosol] + Sn-Glycero-3-phosphoethanolamine [periplasm] => ADP [cytosol] + H+ [cytosol] + Phosphate [cytosol] + Sn-Glycero-3-phosphoethanolamine [cytosol]
   Genes: ALW85_RS09740
   Note: Reaction included by getModelFromHomology

37. Sn-glycerol-3-phosphoglycerol transport via ABC system (periplasm) (G3PGabcpp)
   ATP [cytosol] + H2O [cytosol] + Glycerophosphoglycerol [periplasm] => ADP [cytosol] + H+ [cytosol] + Phosphate [cytosol] + Glycerophosphoglycerol [cytosol]
   Genes: ALW85_RS09740
   Note: Reaction included by getModelFromHomology

38. Sn-glycerol-3-phosphoethanolamine transport via ABC system (periplasm) (G3PIabcpp)
   ATP [cytosol] + H2O [cytosol] + Sn-Glycero-3-phospho-1-inositol [periplasm] => ADP [cytosol] + H+ [cytosol] + Phosphate [cytosol] + Sn-Glycero-3-phospho-1-inositol [cytosol]
   Genes: ALW85_RS09740
   Note: Reaction included by getModelFromHomology

39. Sn-glycerol-3-phosphoserine transport via ABC system (periplasm) (G3PSabcpp)
   ATP [cytosol] + H2O [cytosol] + Glycerophosphoserine [periplasm] => ADP [cytosol] + H+ [cytosol] + Phosphate [cytosol] + Glycerophosphoserine [cytosol]
   Genes: ALW85_RS09740
   Note: Reaction included by getModelFromHomology

40. L-glutamine transport via ABC system (periplasm) (GLNabcpp), EC 3.6.3.21
   ATP [cytosol] + H2O [cytosol] + L-Glutamine [periplasm] => ADP [cytosol] + L-Glutamine [cytosol] + H+ [cytosol] + Phosphate [cytosol]
   Genes: ALW85_RS11725
   Note: Reaction included by getModelFromHomology

41. Glycine betaine transport via ABC system (periplasm) (GLYBabcpp)
   ATP [cytosol] + H2O [cytosol] + Glycine betaine [periplasm] => ADP [cytosol] + Glycine betaine [cytosol] + H+ [cytosol] + Phosphate [cytosol]
   Genes: ALW85_RS03035
   Note: Reaction included by getModelFromHomology

42. Sn-Glycerol 2-phosphate transport via ABC system (periplasm) (GLYC2Pabcpp)
   ATP [cytosol] + H2O [cytosol] + Glycerol 2-phosphate [periplasm] => ADP [cytosol] + H+ [cytosol] + Phosphate [cytosol] + Glycerol 2-phosphate [cytosol]
   Genes: ALW85_RS09740
   Note: Reaction included by getModelFromHomology

43. Sn-Glycerol 3-phosphate transport via ABC system (periplasm) (GLYC3Pabcpp), EC 3.6.3.20
   ATP [cytosol] + H2O [cytosol] + Glycerol 3-phosphate [periplasm] => ADP [cytosol] + Glycerol 3-phosphate [cytosol] + H+ [cytosol] + Phosphate [cytosol]
   Genes: ALW85_RS09740
   Note: Reaction included by getModelFromHomology

44. Indole transport via proton symport, irreversible (periplasm) (INDOLEt2pp)
   H+ [cytosol] + Indole [cytosol] => H+ [periplasm] + Indole [periplasm]
   Genes: ALW85_RS05780 and ALW85_RS05775
   Note: Reaction included by getModelFromHomology

45. Isethionate transport via ABC system (periplasm) (ISETACabcpp)
   ATP [cytosol] + H2O [cytosol] + Isethionic acid [periplasm] => ADP [cytosol] + H+ [cytosol] + Phosphate [cytosol] + Isethionic acid [cytosol]
   Genes: ALW85_RS07605 and ALW85_RS06210
   Note: Reaction included by getModelFromHomology

46. KDO(2)-lipid IV A transport via ABC system (periplasm) (K2L4Aabcpp)
   ATP [cytosol] + H2O [cytosol] + KDO(2)-lipid IV(A) [cytosol] => ADP [cytosol] + H+ [cytosol] + Phosphate [cytosol] + KDO(2)-lipid IV(A) [periplasm]
   Genes: ALW85_RS12795
   Note: Reaction included by getModelFromHomology

47. Maltohexaose transport via ABC system (periplasm) (MALTHXabcpp)
   ATP [cytosol] + H2O [cytosol] + Maltohexaose [periplasm] => ADP [cytosol] + H+ [cytosol] + Maltohexaose [cytosol] + Phosphate [cytosol]
   Genes: ALW85_RS03045 and ALW85_RS05375
   Note: Reaction included by getModelFromHomology

48. Maltopentaose transport via ABC system (periplasm) (MALTPTabcpp)
   ATP [cytosol] + H2O [cytosol] + Maltopentaose [periplasm] => ADP [cytosol] + H+ [cytosol] + Phosphate [cytosol] + Maltopentaose [cytosol]
   Genes: ALW85_RS05375 and ALW85_RS03045
   Note: Reaction included by getModelFromHomology

49. Maltotriose transport via ABC system (periplasm) (MALTTRabcpp), EC 3.6.3
   ATP [cytosol] + H2O [cytosol] + Maltotriose [periplasm] => ADP [cytosol] + H+ [cytosol] + Maltotriose [cytosol] + Phosphate [cytosol]
   Genes: ALW85_RS03045 and ALW85_RS05375
   Note: Reaction included by getModelFromHomology

50. Maltotetraose transport via ABC system (periplasm) (MALTTTRabcpp), EC 3.6.3
   ATP [cytosol] + H2O [cytosol] + Maltotetraose [periplasm] => ADP [cytosol] + H+ [cytosol] + Phosphate [cytosol] + Maltotetraose [cytosol]
   Genes: ALW85_RS05375 and ALW85_RS03045
   Note: Reaction included by getModelFromHomology

51. Maltose transport via ABC system (periplasm) (MALTabcpp), EC 3.6.3.19
   ATP [cytosol] + H2O [cytosol] + Maltose [periplasm] => ADP [cytosol] + H+ [cytosol] + Maltose [cytosol] + Phosphate [cytosol]
   Genes: ALW85_RS05375 and ALW85_RS03045
   Note: Reaction included by getModelFromHomology

52. D-methionine transport via ABC system (periplasm) (METDabcpp)
   ATP [cytosol] + H2O [cytosol] + D-Methionine [periplasm] => ADP [cytosol] + H+ [cytosol] + Phosphate [cytosol] + D-Methionine [cytosol]
   Genes: ALW85_RS04330
   Note: Reaction included by getModelFromHomology

53. L-methionine transport via ABC system (periplasm) (METabcpp)
   ATP [cytosol] + H2O [cytosol] + L-Methionine [periplasm] => ADP [cytosol] + H+ [cytosol] + L-Methionine [cytosol] + Phosphate [cytosol]
   Genes: ALW85_RS04330
   Note: Reaction included by getModelFromHomology

54. Methanesulfonate transport via ABC system (periplasm) (MSO3abcpp)
   ATP [cytosol] + H2O [cytosol] + Methanesulfonate [periplasm] => ADP [cytosol] + H+ [cytosol] + Phosphate [cytosol] + Methanesulfonate [cytosol]
   Genes: ALW85_RS06210 and ALW85_RS07605
   Note: Reaction included by getModelFromHomology

55. Phosphatidate transport via ABC system (n-C12:0, periplasm) (PA120abcpp)
   ATP [cytosol] + H2O [cytosol] + 1,2-didodecanoyl-sn-glycerol 3-phosphate [cytosol] => ADP [cytosol] + H+ [cytosol] + Phosphate [cytosol] + 1,2-didodecanoyl-sn-glycerol 3-phosphate [periplasm]
   Genes: ALW85_RS12795
   Note: Reaction included by getModelFromHomology

56. Phosphatidate transport via ABC system (n-C14:0, periplasm) (PA140abcpp)
   ATP [cytosol] + H2O [cytosol] + 1,2-ditetradecanoyl-sn-glycerol 3-phosphate [cytosol] => ADP [cytosol] + H+ [cytosol] + Phosphate [cytosol] + 1,2-ditetradecanoyl-sn-glycerol 3-phosphate [periplasm]
   Genes: ALW85_RS12795
   Note: Reaction included by getModelFromHomology

57. Phosphatidate transport via ABC system (n-C14:1, periplasm) (PA141abcpp)
   ATP [cytosol] + H2O [cytosol] + 1,2-ditetradec-7-enoyl-sn-glycerol 3-phosphate [cytosol] => ADP [cytosol] + H+ [cytosol] + Phosphate [cytosol] + 1,2-ditetradec-7-enoyl-sn-glycerol 3-phosphate [periplasm]
   Genes: ALW85_RS12795
   Note: Reaction included by getModelFromHomology

58. Phosphatidate transport via ABC system (n-C16:0, periplasm) (PA160abcpp)
   ATP [cytosol] + H2O [cytosol] + 1,2-dihexadecanoyl-sn-glycerol 3-phosphate [cytosol] => ADP [cytosol] + H+ [cytosol] + Phosphate [cytosol] + 1,2-dihexadecanoyl-sn-glycerol 3-phosphate [periplasm]
   Genes: ALW85_RS12795
   Note: Reaction included by getModelFromHomology

59. Phosphatidate transport via ABC system (n-C16:1, periplasm) (PA161abcpp)
   ATP [cytosol] + H2O [cytosol] + 1,2-dihexadec-9-enoyl-sn-glycerol 3-phosphate [cytosol] => ADP [cytosol] + H+ [cytosol] + Phosphate [cytosol] + 1,2-dihexadec-9-enoyl-sn-glycerol 3-phosphate [periplasm]
   Genes: ALW85_RS12795
   Note: Reaction included by getModelFromHomology

60. Phosphatidate transport via ABC system (n-C18:0, periplasm) (PA180abcpp)
   ATP [cytosol] + H2O [cytosol] + 1,2-dioctadecanoyl-sn-glycerol 3-phosphate [cytosol] => ADP [cytosol] + H+ [cytosol] + Phosphate [cytosol] + 1,2-dioctadecanoyl-sn-glycerol 3-phosphate [periplasm]
   Genes: ALW85_RS12795
   Note: Reaction included by getModelFromHomology

61. Phosphatidate transport via ABC system (n-C18:1, periplasm) (PA181abcpp)
   ATP [cytosol] + H2O [cytosol] + 1,2-dioctadec-11-enoyl-sn-glycerol 3-phosphate [cytosol] => ADP [cytosol] + H+ [cytosol] + Phosphate [cytosol] + 1,2-dioctadec-11-enoyl-sn-glycerol 3-phosphate [periplasm]
   Genes: ALW85_RS12795
   Note: Reaction included by getModelFromHomology

62. Phosphatidylethanolamine transport via ABC system (n-C12:0, periplasm) (PE120abcpp)
   ATP [cytosol] + H2O [cytosol] + Phosphatidylethanolamine (didodecanoyl, n-C12:0) [cytosol] => ADP [cytosol] + H+ [cytosol] + Phosphate [cytosol] + Phosphatidylethanolamine (didodecanoyl, n-C12:0) [periplasm]
   Genes: ALW85_RS12795
   Note: Reaction included by getModelFromHomology

63. Phosphatidylethanolamine transport via ABC system (n-C14:0, periplasm) (PE140abcpp)
   ATP [cytosol] + H2O [cytosol] + Phosphatidylethanolamine (ditetradecanoyl, n-C14:0) [cytosol] => ADP [cytosol] + H+ [cytosol] + Phosphate [cytosol] + Phosphatidylethanolamine (ditetradecanoyl, n-C14:0) [periplasm]
   Genes: ALW85_RS12795
   Note: Reaction included by getModelFromHomology

64. Phosphatidylethanolamine transport via ABC system (n-C14:1, periplasm) (PE141abcpp)
   ATP [cytosol] + H2O [cytosol] + Phosphatidylethanolamine (ditetradec-7-enoyl, n-C14:1) [cytosol] => ADP [cytosol] + H+ [cytosol] + Phosphate [cytosol] + Phosphatidylethanolamine (ditetradec-7-enoyl, n-C14:1) [periplasm]
   Genes: ALW85_RS12795
   Note: Reaction included by getModelFromHomology

65. Phosphatidylethanolamine transport via ABC system (n-C16:0, periplasm) (PE160abcpp)
   ATP [cytosol] + H2O [cytosol] + Phosphatidylethanolamine (dihexadecanoyl, n-C16:0) [cytosol] => ADP [cytosol] + H+ [cytosol] + Phosphate [cytosol] + Phosphatidylethanolamine (dihexadecanoyl, n-C16:0) [periplasm]
   Genes: ALW85_RS12795
   Note: Reaction included by getModelFromHomology